Pathway: Nonribosomal peptide structures - Flavobacterium sp. CFS9
KEGG pathway flq01054
Organism: Flavobacterium sp. CFS9 (Prokaryotes > Bacteria > Bacteroidota > Flavobacterium)
Derived from the reference map by orthology, which does not show that the pathway is active here.
Only part of this genome's gene assignments is listed here.
Class: Metabolism > Metabolism of terpenoids and polyketides

[Genes]
ppsC_2 (CFS9_26330): tyrocidine synthetase II [K16123]
